Terpenoid backbone biosynthesis in an organism or community that the file does not name
Subsystem of UTEX (1) (iGEM-IISERP/Dry-Lab-2021), a genome-scale metabolic model of an organism or community that the file does not name. It holds 12 reactions and 12 genes.
The model file names no subsystems; reactions are grouped by the subsystem or pathway that their identifiers have in BiGG, VMH, KEGG or MetaCyc, so a group may be only a fragment of its pathway.

1. 1-Deoxy-D-xylulose-5-phosphate isomeroreductase (rxn03958), EC 1.1.1.267
   H+ + NADPH + 1-deoxy-D-xylulose5-phosphate -> NADP + 2-C-methyl-D-erythritol4-phosphate  (cytoplasm)
   Genes: M744_08570

2. CTP: 2-C-Methyl-D-erythritol 4-phosphate cytidylyltransferase (rxn03907), EC 2.7.7.60
   CTP + 2-C-methyl-D-erythritol4-phosphate -> PPi + 4--cytidine5-diphospho-2-C-methyl-D-erythritol  (cytoplasm)
   Genes: M744_13390

3. ATP: 4-(Cytidine 5'-diphospho)-2-C-methyl-D-erythritol (rxn03908), EC 2.7.1.148
   ATP + 4--cytidine5-diphospho-2-C-methyl-D-erythritol -> ADP + 2-phospho-4--cytidine5-diphospho-2-C-methyl-D-erythritol  (cytoplasm)
   Genes: M744_01465

4. 2-Phospho-4-(cytidine 5'-diphospho)-2-C-methyl-D-erythritol (rxn03910), EC 4.6.1.12
   2-phospho-4--cytidine5-diphospho-2-C-methyl-D-erythritol -> 2-C-methyl-D-erythritol2-4-cyclodiphosphate + CMP  (cytoplasm)
   Genes: M744_10795

5. 2C-methyl-D-erythritol 2,4 cyclodiphosphate dehydratase (MECDPDH_syn), EC 1.17.7.1
   2 H+ + 2 Reduced ferredoxin + 2-C-methyl-D-erythritol2-4-cyclodiphosphate -> H2O + 2 Oxidized ferredoxin + 1-Hydroxy-2-methyl-2-butenyl 4-diphosphate  (cytoplasm)
   Genes: M744_13220

6. isopentenyl-diphosphate:NAD(P)+ oxidoreductase (rxn04113), EC 1.17.1.2
   H+ + 1-Hydroxy-2-methyl-2-butenyl 4-diphosphate + NADPH -> H2O + NADP + Isopentenyldiphosphate  (cytoplasm)
   Genes: M744_02730

7. Dimethylallyl-diphosphate:isopentenyl-diphosphate (rxn01213), EC 2.5.1.29
   Isopentenyldiphosphate + DMAPP -> PPi + Geranyldiphosphate  (cytoplasm)
   Genes: M744_12865

8. Geranyl-diphosphate:isopentenyl-diphosphate geranyltrans-transferase (rxn01466), EC 2.5.1.10
   Isopentenyldiphosphate + Geranyldiphosphate -> PPi + Farnesyldiphosphate  (cytoplasm)
   Genes: M744_06500 or M744_12865

9. trans,trans-Farnesyl-diphosphate:isopentenyl-diphosphate (rxn01486), EC 2.5.1.29
   Isopentenyldiphosphate + Farnesyldiphosphate -> PPi + Geranylgeranyl diphosphate  (cytoplasm)
   Genes: M744_12865

10. rxn01487, EC 1.3.1.83
   3 H+ + 3 NADPH + Geranylgeranyl diphosphate -> 3 NADP + Phytyl diphosphate  (cytoplasm)
   Genes: M744_01055 or M744_00420

11. di-trans,poly-cis-Decaprenyl-diphosphate:isopentenyl-diphosphate (rxn04308), EC 2.5.1.31
   7 Isopentenyldiphosphate + trans,trans,cis-Geranylgeranyl diphosphate -> 7 PPi + Bactoprenyl diphosphate  (cytoplasm)
   Genes: M744_01705

12. Isopentenyl-diphosphate delta3-delta2-isomerase (rxn00830), EC 5.3.3.2
   Isopentenyldiphosphate <-> DMAPP  (cytoplasm)
   Genes: M744_06760

Genes: M744_13220, M744_12865, M744_06500, M744_01055, M744_00420, M744_13390, M744_01465, M744_10795, M744_08570, M744_02730, M744_01705, M744_06760